Ubiquinone and other terpenoid-quinone biosynthesis in Gardnerella vaginalis
Subsystem of 2702.98 (emmamglass/bacterialvaginosis_interactions), a genome-scale metabolic model of Gardnerella vaginalis. It holds 7 reactions and 4 genes.
The model file names no subsystems; reactions are grouped by the subsystem or pathway that their identifiers have in BiGG, VMH, KEGG or MetaCyc, so a group may be only a fragment of its pathway.
Gene identifiers with a prefix, such as gvg:HMPREF0421_20325, appear to be sequence matches in KEGG and can belong to other species.

- L-Tyrosine + 2-Oxoglutarate <=> p-hydroxyphenylpyruvate + L-Glutamate in the cytosol. Tyrosine Transaminase (EC 2.6.1.1, 2.6.1.5, 2.6.1.57), encoded by gvg:HMPREF0421_20325 or gvg:HMPREF0421_21299.
- 1-4-Dihydroxy-2-naphthoate + Phytyl diphosphate => Demethylphylloquinone + CO2 + PPi + 2 H+ in the cytosol. rxn04673 (EC 2.5.1.-), encoded by gvh:HMPREF9231_0993.
- S-Adenosyl-L-methionine + Demethylphylloquinone => Vitamin K1 + S-Adenosyl-homocysteine + H+ in the cytosol. rxn04674 (EC 2.1.1.163), encoded by limn:HKT17_03515.
- 2-Polyprenyl-6-methoxy-1,4-benzoquinone + S-Adenosyl-L-methionine <=> 2-Polyprenyl-3-methyl-6-methoxy-1,4-benzoquinone + S-Adenosyl-homocysteine + H+ in the cytosol. R08774 (EC 2.1.1.201), encoded by limn:HKT17_03515.
- S-Adenosyl-L-methionine + 2dmmq7 <=> mql7 + S-Adenosyl-homocysteine + H+ in the cytosol. S-Adenosyl-L-Methione:Demethylmenaquinone Methyltransferase (EC 2.1.1.163), encoded by limn:HKT17_03515.
- Demethylmenaquinol + S-Adenosyl-L-methionine <=> Menaquinol + S-Adenosyl-homocysteine + H+ in the cytosol. S-adenosyl-L-methione:demethylmenaquinol methyltransferase (EC 2.1.1.163), encoded by limn:HKT17_03515.
- 2-Octaprenyl-6-methoxy-1,4-benzoquinone + S-Adenosyl-L-methionine => 2-Octaprenyl-3-methyl-6-methoxy-1,4-benzoquinone + S-Adenosyl-homocysteine + H+ in the cytosol. rxn03397_c (EC 2.1.1.201), encoded by limn:HKT17_03515.

Genes: gvg:HMPREF0421_20325, gvg:HMPREF0421_21299, gvh:HMPREF9231_0993, limn:HKT17_03515